Path2Models BMID000000142184: Amino sugar and nucleotide sugar metabolism
Organism: Pseudomonas putida HB3267
27 reactions and 23 genes.
The model assigns no subsystems; reactions are grouped by the KEGG pathway of their KEGG reaction, so a group may be only a fragment of its pathway. Arrows are two-way because the pipeline did not curate directions.

reaction | equation | compartment | EC | gene rule | PMID
MNXR55998_i: UDP-glucose 4-epimerase | UDP-D-glucose(2-) <=> UDP-alpha-D-galactose | intracellular | 5.1.3.2 | B479_02995 or B479_13645 | -
MNXR55977_i: UDP-N-acetyl-D-glucosamine 2-epimerase | H2O + UDP-N-acetyl-alpha-D-glucosamine(2-) <=> H(+) + UDP + N-acetyl-alpha-D-mannosamine | intracellular | 3.2.1.-, 3.2.1.183, 5.1.3.14 | B479_06965 or B479_07010 | -
MNXR55976_i: UDP-N-acetyl-D-glucosamine 2-epimerase | UDP-N-acetyl-alpha-D-glucosamine(2-) <=> UDP-N-acetyl-alpha-D-mannosamine | intracellular | 5.1.3.14 | B479_06965 or B479_07010 | -
MNXR55980_i: Phosphoenolpyruvate:UDP-N-acetyl-D-glucosamine 1-carboxyvinyl-transferase | UDP-N-acetyl-alpha-D-glucosamine(2-) + phosphoenolpyruvate <=> UDP-N-acetyl-3-O-(1-carboxylatovinyl)-alpha-D-glucosamine + phosphate | intracellular | 2.5.1.7 | B479_05125 | -
MNXR56251_i: UDP-N-acetylmuramate:NADP+ oxidoreductase | H(+) + NADH(2-) + UDP-N-acetyl-3-O-(1-carboxylatovinyl)-alpha-D-glucosamine <=> UDP-N-acetyl-alpha-D-muramate + NAD(+) | intracellular | 1.1.1.158 | B479_07430 | -
MNXR24865_i: UDP-glucose:NAD+ 6-oxidoreductase | H2O + UDP-D-glucose(2-) + 2 NAD(+) <=> 3 H(+) + 2 NADH(2-) + UDP-alpha-D-glucuronate(3-) | intracellular | 1.1.1.22 | B479_14865 | -
MNXR6837_i: GDP-D-mannose:NAD+ 6-oxidoreductase | H2O + 2 NAD(+) + GDP-alpha-D-mannose <=> 3 H(+) + 2 NADH(2-) + GDP-D-mannuronate | intracellular | 1.1.1.132 | B479_22150 | -
MNXR56579_i: UDP-N-acetyl-D-glucosamine:NAD+ 6-oxidoreductase | H2O + UDP-N-acetyl-alpha-D-glucosamine(2-) + 2 NAD(+) <=> 3 H(+) + 2 NADH(2-) + UDP-N-2-acetamido-2-deoxy-alpha-D-glucuronate | intracellular | 1.1.1.136 | B479_06895 | -
MNXR61390_i: UDP-N-acetyl-2-amino-2-deoxy-alpha-D-glucuronate:NAD+ 3-oxidoreductase | H(+) + NADH(2-) + UDP-2-acetamido-2-deoxy-alpha-D-ribo-hex-3-uluronate <=> UDP-N-2-acetamido-2-deoxy-alpha-D-glucuronate + NAD(+) | intracellular | 1.1.1.-, 1.1.1.335 | B479_06900 | -
MNXR55988_i: UDP-N-acetylmuramate:NADP+ oxidoreductase | H(+) + UDP-N-acetyl-3-O-(1-carboxylatovinyl)-alpha-D-glucosamine + NADPH <=> NADP(+) + UDP-N-acetyl-alpha-D-muramate | intracellular | 1.1.1.158 | B479_07430 | -
MNXR5635_i: chitobiose N-acetylglucosaminohydrolase | N,N'-diacetylchitobiose + H2O <=> 2 N-acetyl-D-glucosamine | intracellular | 3.2.1.52 | B479_08345 | -
MNXR57324_i: acetyl-CoA:UDP-2-acetamido-3-amino-2,3-dideoxy-alpha-D-glucuronate 3-N-acetyltransferase | H(+) + CoA + UDP-2,3-diacetamido-2,3-dideoxy-alpha-D-glucuronate <=> acetyl-CoA(4-) + UDP-2-acetamido-3-amino-2,3-dideoxy-alpha-D-glucuronate | intracellular | 2.3.1.201, 2.3.1.- | B479_06910 | -
MNXR61391_i: UDP-2-acetamido-3-amino-2,3-dideoxy-alpha-D-glucuronate:2-oxoglutarate aminotransferase | 2-oxoglutarate + UDP-2-acetamido-3-amino-2,3-dideoxy-alpha-D-glucuronate <=> UDP-2-acetamido-2-deoxy-alpha-D-ribo-hex-3-uluronate + L-glutamate | intracellular | 2.6.1.-, 2.6.1.98 | B479_06915 | -
MNXR37162_i: L-glutamine:D-fructose-6-phosphate isomerase (deaminating) | L-glutamine zwitterion + beta-D-fructofuranose 6-phosphate(2-) <=> 2-ammonio-2-deoxy-D-glucopyranose 6-phosphate(1-) + L-glutamate | intracellular | 2.6.1.16 | B479_00145 | -
MNXR4183_i: D-Glucosamine 1-phosphate 1,6-phosphomutase | alpha-D-glucosamine 1-phosphate(1-) <=> 2-ammonio-2-deoxy-D-glucopyranose 6-phosphate(1-) | intracellular | 5.4.2.10, 5.4.2.2 | B479_22925 | -
MNXR37125_i: D-glucosamine-6-phosphate aminohydrolase (ketol isomerizing) | H2O + 2-ammonio-2-deoxy-D-glucopyranose 6-phosphate(1-) <=> NH4(+) + beta-D-fructofuranose 6-phosphate(2-) | intracellular | 3.5.99.6 | B479_00145 | -
MNXR35757_i: alpha-D-Glucose 6-phosphate ketol-isomerase | beta-D-fructofuranose 6-phosphate(2-) <=> alpha-D-glucose 6-phosphate(2-) | intracellular | 5.3.1.9 | B479_22845 | -
MNXR34277_i: alpha-D-Glucose 1-phosphate 1,6-phosphomutase | alpha-D-glucose 6-phosphate(2-) <=> alpha-D-glucose 1-phosphate(2-) | intracellular | 5.4.2.10, 5.4.2.2, 5.4.2.5, 5.4.2.6, 5.4.2.8 | B479_15285 or B479_26180 | -
MNXR37123_i: UTP:alpha-D-glucose-1-phosphate uridylyltransferase | H(+) + diphosphate(3-) + UDP-D-glucose(2-) <=> H(+) + UTP (3-) + alpha-D-glucose 1-phosphate(2-) | intracellular | 2.7.7.9 | B479_16445 | -
MNXR5200_i: UTP:N-acetyl-alpha-D-glucosamine-1-phosphate uridylyltransferase | H(+) + diphosphate(3-) + UDP-N-acetyl-alpha-D-glucosamine(2-) <=> H(+) + UTP (3-) + N-acetyl-alpha-D-glucosamine 1-phosphate(2-) | intracellular | 2.7.7.23 | B479_00155 | -
MNXR2417_i: Acetyl-CoA:D-glucosamine-1-phosphate N-acetyltransferase | H(+) + CoA + N-acetyl-alpha-D-glucosamine 1-phosphate(2-) <=> acetyl-CoA(4-) + alpha-D-glucosamine 1-phosphate(1-) | intracellular | 2.3.1.157 | B479_00155 | -
MNXR14890_i: ATP:alpha-D-glucose 6-phosphotransferase | H(+) + alpha-D-glucose 6-phosphate(2-) + ADP <=> ATP + alpha-D-glucose | intracellular | 2.7.1.1, 2.7.1.2 | B479_05335 | -
MNXR14977_i: Polyphosphate:D-glucose 6-phosphotransferase | an oligophosphate + alpha-D-glucose <=> an oligophosphate + alpha-D-glucose 6-phosphate(2-) | intracellular | 2.7.1.63 | B479_05335 | -
MNXR35641_i: D-mannose-6-phosphate aldose-ketose-isomerase | beta-D-fructofuranose 6-phosphate(2-) <=> D-mannopyranose 6-phosphate(2-) | intracellular | 5.3.1.8 | B479_22205 or B479_23755 | -
MNXR4351_i: D-mannose 6-phosphate 1,6-phosphomutase | alpha-D-mannose 1-phosphate(2-) <=> D-mannopyranose 6-phosphate(2-) | intracellular | 5.4.2.8 | B479_26180 | -
MNXR3412_i: GTP:alpha-D-mannose-1-phosphate guanylyltransferase | H(+) + GTP + alpha-D-mannose 1-phosphate(2-) <=> diphosphate(3-) + GDP-alpha-D-mannose | intracellular | 2.7.7.13 | B479_22205 | -
MNXR55693_i: GDP:D-mannose-1-phosphate guanylyltransferase | H(+) + GDP-alpha-D-mannose + phosphate <=> H(+) + GDP(2-) + alpha-D-mannose 1-phosphate(2-) | intracellular | 2.7.7.22 | B479_22205 | -

Genes: B479_22845, B479_15285, B479_26180, B479_05335, B479_16445, B479_14865, B479_22205, B479_23755, B479_22150, B479_02995, B479_13645, B479_00145, B479_00155, B479_06965, B479_07010, B479_22925, B479_05125, B479_07430, B479_06895, B479_08345, B479_06900, B479_06915, B479_06910